# Cardiolipin Biosynthesis CL(19:0cycw7/10:0(3-OH)/10:0/10:0) (SMP0672364)

Organism: Escherichia coli O6:H1 (strain CFT073 / ATCC 700928 / UPEC)
Category: Metabolite Pathway / Metabolic
Propagated by homology from SMP0641535

## Summary
Phospholipids are membrane components in E. coli. The major phospholipids of E. coli are phosphatidylethanolamine, phosphatidylglycerol, and cardiolipin. All phospholipids contain sn-glycerol-3-phosphate esterified with fatty acids at the sn-1 and sn-2 positions. The reaction starts from a glycerone phosphate (dihydroxyacetone phosphate) produced in glycolysis. The glycerone phosphate is transformed into an sn-glycerol 3-phosphate (glycerol 3 phosphate) by NADPH-driven glycerol-3-phosphate dehydrogenase. sn-Glycerol 3-phosphate is transformed to a 1-acyl-sn-glycerol 3-phosphate (lysophosphatidic acid). This can be achieved by an sn-glycerol-3-phosphate acyltransferase that interacts either with a long-chain acyl-CoA or with an acyl-[acp]. The 1-acyl-sn-glycerol 3-phosphate is transformed into a 1,2-diacyl-sn-glycerol 3-phosphate (phosphatidic acid) through a 1-acylglycerol-3-phosphate O-acyltransferase. This compound is then converted into a CPD-diacylglycerol through a CTP phosphatidate cytididyltransferase. CPD-diacylglycerol can be transformed either into an L-1-phosphatidylserine or an L-1-phosphatidylglycerol-phosphate through a phosphatidylserine synthase or a phosphatidylglycerophosphate synthase, respectively. The L-1-phosphatidylserine transforms into L-1-phosphatidylethanolamine through a phosphatidylserine decarboxylase. On the other hand, L-1-phosphatidylglycerol-phosphate gets transformed into an L-1-phosphatidyl-glycerol through a phosphatidylglycerophosphatase. These 2 products combine to produce a cardiolipin and an ethanolamine. The L-1 phosphatidyl-glycerol can also interact with cardiolipin synthase resulting in a glycerol and a cardiolipin.

## References
PMID 8041620, PMID 9278503, PMID 16738553, PMID 10074094, PMID 6251087, PMID 6997313, PMID 1557036, PMID 2995358, PMID 2002065, PMID 9205837, PMID 3042771, PMID 7610040, PMID 2846511, PMID 8940025, PMID 9097039, PMID 2846510, PMID 8905232